# De Novo Triacylglycerol Biosynthesis TG(8:0/22:0/i-21:0) (PW163772)

Organism: Bos taurus
Category: Metabolic
Propagated by homology from PW038255

## Reactions among these elements
1. Dihydroxyacetone phosphate + NADH => Glycerol 3-phosphate + NAD; catalyst: Glycerol-3-phosphate dehydrogenase [NAD(+)], cytoplasmic (GPD1)
2. Octanoyl-CoA + Glycerol 3-phosphate => Coenzyme A + LysoPA(8:0/0:0); catalyst: Glycerol-3-phosphate acyltransferase (GNPAT)
3. LysoPA(8:0/0:0) + Docosanoyl-CoA => Coenzyme A + PA(8:0/22:0); catalyst: 1-Acyl-sn-glycerol-3-phosphate acyltransferase
4. PA(8:0/22:0) + Water => DG(8:0/22:0/0:0) + Phosphate; catalyst: Phosphatidate phosphatase
5. DG(8:0/22:0/0:0) + Isoheneicosanoyl-CoA => TG(8:0/22:0/i-21:0) + Coenzyme A; catalyst: Diacylglycerol O-acyltransferase

## Proteins
Glycerol-3-phosphate dehydrogenase [NAD(+)], cytoplasmic (GPD1, Q5EA88)

## Metabolites
Coenzyme A; DG(8:0/22:0/0:0); Dihydroxyacetone phosphate; Docosanoyl-CoA; Glycerol 3-phosphate; Hydrogen Ion; Isoheneicosanoyl-CoA; LysoPA(8:0/0:0); NAD; NADH; Octanoyl-CoA; PA(8:0/22:0); Phosphate; TG(8:0/22:0/i-21:0); Water

## Summary
A triglyceride (TG, triacylglycerol, TAG, or triacylglyceride) is an ester derived from glycerol and three fatty acids. Triglycerides are the main constituents of body fat in humans and other animals, as well as vegetable fat. They are also present in the blood to enable the bidirectional transference of adipose fat and blood glucose from the liver, and are a major component of human skin oils. (Wikipedia) De novo biosynthesis of triglycerides is also known as the phosphatidic acid pathway, and it is mainly associated with the liver and adipose tissue. All membrane-localized enzymes are coloured dark green in the image. First, dihydroxyacetone phosphate (or glycerone phosphate) from glycolysis is used by the cytosolic enzyme glycerol-3-phosphate dehydrogenase [NAD(+)] to synthesize sn-glycerol 3-phosphate. Second, the mitochondrial outer membrane enzyme glycerol-3-phosphate acyltransferase esterifies an acyl-group to the sn-1 position of sn-glycerol 3-phosphate to form 1-acyl-sn-glycerol 3-phosphate (lysophosphatidic acid or LPA). The next three steps are localized to the endoplasmic reticulum membrane. The enzyme 1-acyl-sn-glycerol-3-phosphate acyltransferase converts LPA into phosphatidic acid (1,2-diacyl-sn-glycerol 3-phosphate) by esterifying an acyl-group to the sn-2 position of the glycerol backbone. Next, magnesium-dependent phosphatidate phosphatase catalyzes the conversion of phosphatidic acid into diacylglycerol. Last, the enzyme diacylglycerol O-acyltransferase synthesizes triacylglycerol from diacylglycerol and a fatty acyl-CoA.